One subsystem of Lactobacillus sakei subsp. sakei LS25 (Tjmoutinho/Lactobacillus), a genome-scale metabolic model of Latilactobacillus sakei subsp. sakei LS25: 11 reactions and 7 genes.
The model file names no subsystems; reactions are grouped by the subsystem or pathway that their identifiers have in BiGG, VMH, KEGG or MetaCyc, so a group may be only a fragment of its pathway.

1. CoA:apo-[acyl-carrier-protein] pantetheinephosphotransferase, EC 2.7.8.-, 2.7.8.7
   CoA + apo-ACP ⇌ Adenosine 3-5-bisphosphate + ACP  (cytosol)
   Genes: 1285582_._4_._peg_._1208

2. ATP:pantothenate 4'-phosphotransferase, EC 2.7.1.33
   ATP + PAN ⇌ ADP + H+ + 4-phosphopantothenate  (cytosol)
   Genes: 1285582_._4_._peg_._137 or 1285582_._4_._peg_._137

3. (R)-4'-Phosphopantothenate:L-cysteine ligase, EC 6.3.2.5
   CTP + L-Cysteine + 4-phosphopantothenate → PPi + CMP + 2 H+ + (R)-4'-Phosphopantothenoyl-L-cysteine  (cytosol)
   Genes: 1285582_._4_._peg_._706

4. ATP:pantothenate 4'-phosphotransferase, EC 2.7.1.33
   ATP + N-Pantothenoylcysteine ⇌ ADP + H+ + (R)-4'-Phosphopantothenoyl-L-cysteine  (cytosol)
   Genes: 1285582_._4_._peg_._137

5. N-[(R)-4'-Phosphopantothenoyl]-L-cysteine carboxy-lyase, EC 4.1.1.36
   H+ + (R)-4'-Phosphopantothenoyl-L-cysteine → CO2 + Phosphopantetheine  (cytosol)
   Genes: 1285582_._4_._peg_._706 and 1285582_._4_._peg_._706

6. ATP:pantetheine-4'-phosphate adenylyltransferase, EC 2.7.7.3
   ATP + Phosphopantetheine ⇌ PPi + Dephospho-CoA  (cytosol)
   Genes: 1285582_._4_._peg_._1142

7. ATP:dephospho-CoA 3'-phosphotransferase, EC 2.7.1.24
   ATP + Dephospho-CoA → ADP + CoA + H+  (cytosol)
   Genes: 1285582_._4_._peg_._1444

8. ATP:pantothenate 4'-phosphotransferase, EC 2.7.1.33, 2.7.1.34
   ATP + Pantetheine ⇌ ADP + H+ + Phosphopantetheine  (cytosol)
   Genes: 1285582_._4_._peg_._137

9. (R)-4'-Phosphopantothenate:L-cysteine ligase, EC 6.3.2.5, 6.3.2.51
   ATP + L-Cysteine + 4-phosphopantothenate → PPi + AMP + 2 H+ + (R)-4'-Phosphopantothenoyl-L-cysteine  (cytosol)
   Genes: 1285582_._4_._peg_._706

10. (R)-Pantoate:NADP+ 2-oxidoreductase, EC 1.1.1.169
   NADP + Pantoate ⇌ NADPH + H+ + 2-Dehydropantoate  (cytosol)
   Genes: 1285582_._4_._peg_._50 or 1285582_._4_._peg_._50

11. 5,10-Methylenetetrahydrofolate:3-methyl-2-oxobutanoate hydroxymethyltransferase, EC 2.1.2.11
   H2O + 3-Methyl-2-oxobutanoate + 5-10-Methylenetetrahydrofolate ⇌ Tetrahydrofolate + 2-Dehydropantoate  (cytosol)
   Genes: 1285582_._4_._peg_._683

Genes: 1285582_._4_._peg_._706, 1285582_._4_._peg_._1444, 1285582_._4_._peg_._1142, 1285582_._4_._peg_._1208, 1285582_._4_._peg_._137, 1285582_._4_._peg_._50, 1285582_._4_._peg_._683

Subsystem: Pantothenate and CoA biosynthesis